kinetic_SCC_results (ankueken/SCC): Transport (part 2 of 3)
Organism: an organism or community that the file does not name
1196 reactions.
The model file names no subsystems; reactions are grouped by the subsystem or pathway that their identifiers have in BiGG, VMH, KEGG or MetaCyc, so a group may be only a fragment of its pathway.

421. PYKF_uncomp_inhibit_by_succoa_c_1_b
   PYKF_adp_c_succoa_c_complex → succoa [cytosol] + PYKF_adp_c_complex

422. AKGDH_6_b
   succoa [cytosol] + AKGDH → AKGDH_succoa_c_complex

423. AKGDH_5_b
   NADH [cytosol] + AKGDH_succoa_c_complex → AKGDH_nadh_c_succoa_c_complex

424. AKGDH_4_b
   CO2 [cytosol] + AKGDH_nadh_c_succoa_c_complex → AKGDH_co2_c_nadh_c_succoa_c_complex

425. AKGDH_4_f
   AKGDH_co2_c_nadh_c_succoa_c_complex → CO2 [cytosol] + AKGDH_nadh_c_succoa_c_complex

426. AKGDH_5_f
   AKGDH_nadh_c_succoa_c_complex → NADH [cytosol] + AKGDH_succoa_c_complex

427. AKGDH_6_f
   AKGDH_succoa_c_complex → succoa [cytosol] + AKGDH

428. AKGDH_1_f
   akg [cytosol] + AKGDH → AKGDH_akg_c_complex

429. AKGDH_1_b
   AKGDH_akg_c_complex → akg [cytosol] + AKGDH

430. AKGt2rpp_ex_4_b
   akg [cytosol] + AKGt2rpp_ex_h_c_complex → AKGt2rpp_ex_akg_c_h_c_complex

431. AKGt2rpp_ex_4_f
   AKGt2rpp_ex_akg_c_h_c_complex → akg [cytosol] + AKGt2rpp_ex_h_c_complex

432. AKGt2rpp_ex_5_f
   AKGt2rpp_ex_h_c_complex → H+ [cytosol] + AKGt2rpp [ex]

433. AKGt2rpp_ex_1_f
   akg [extracellular space] + AKGt2rpp [ex] → AKGt2rpp_ex_akg_e_complex

434. AKGt2rpp_ex_1_b
   AKGt2rpp_ex_akg_e_complex → akg [extracellular space] + AKGt2rpp [ex]

435. AKGt2rpp_ex_5_b
   H+ [cytosol] + AKGt2rpp [ex] → AKGt2rpp_ex_h_c_complex

436. EX_akg(e)_3_b
   akg [extracellular space] + EX_akg(e) [extracellular space] → EX_akg(e)_akg_e_complex

437. EX_akg(e)_3_f
   EX_akg(e)_akg_e_complex → akg [extracellular space] + EX_akg(e) [extracellular space]

438. EX_akg(e)_1_f
   EX_akg(e) [extracellular space] → EX_akg(e)_akg_e_ext_complex

439. EX_akg(e)_1_b
   EX_akg(e)_akg_e_ext_complex → EX_akg(e) [extracellular space]

440. AKGt2rpp_ex_2_f
   H+ [extracellular space] + AKGt2rpp_ex_akg_e_complex → AKGt2rpp_ex_akg_e_h_e_complex

441. AKGt2rpp_ex_2_b
   AKGt2rpp_ex_akg_e_h_e_complex → H+ [extracellular space] + AKGt2rpp_ex_akg_e_complex

442. GLUDy_5_b
   akg [cytosol] + GLUDy_h_c_nadph_c_nh4_c_complex → GLUDy_akg_c_h_c_nadph_c_nh4_c_complex

443. GLUDy_5_f
   GLUDy_akg_c_h_c_nadph_c_nh4_c_complex → akg [cytosol] + GLUDy_h_c_nadph_c_nh4_c_complex

444. GLUDy_6_f
   GLUDy_h_c_nadph_c_nh4_c_complex → H+ [cytosol] + GLUDy_nadph_c_nh4_c_complex

445. GLUDy_6_b
   H+ [cytosol] + GLUDy_nadph_c_nh4_c_complex → GLUDy_h_c_nadph_c_nh4_c_complex

446. GLUDy_7_f
   GLUDy_nadph_c_nh4_c_complex → NADPH [cytosol] + GLUDy_nh4_c_complex

447. GLUDy_7_b
   NADPH [cytosol] + GLUDy_nh4_c_complex → GLUDy_nadph_c_nh4_c_complex

448. GLUDy_8_f
   GLUDy_nh4_c_complex → Ammonium [cytosol] + GLUDy

449. GLUDy_1_f
   glu_L [cytosol] + GLUDy → GLUDy_glu_L_c_complex

450. GLUDy_1_b
   GLUDy_glu_L_c_complex → glu_L [cytosol] + GLUDy

451. GLUDy_8_b
   Ammonium [cytosol] + GLUDy → GLUDy_nh4_c_complex

452. GLNS_2_f
   glu_L [cytosol] + GLNS_atp_c_complex → GLNS_atp_c_glu_L_c_complex

453. GLNS_2_b
   GLNS_atp_c_glu_L_c_complex → glu_L [cytosol] + GLNS_atp_c_complex

454. GLNS_1_b
   GLNS_atp_c_complex → ATP C10H12N5O13P3 [cytosol] + GLNS

455. GLNS_1_f
   ATP C10H12N5O13P3 [cytosol] + GLNS → GLNS_atp_c_complex

456. GLNS_8_b
   Phosphate [cytosol] + GLNS → GLNS_pi_c_complex

457. GLNS_7_b
   H+ [cytosol] + GLNS_pi_c_complex → GLNS_h_c_pi_c_complex

458. GLNS_6_b
   gln_L [cytosol] + GLNS_h_c_pi_c_complex → GLNS_gln_L_c_h_c_pi_c_complex

459. GLNS_5_b
   ADP C10H12N5O10P2 [cytosol] + GLNS_gln_L_c_h_c_pi_c_complex → GLNS_adp_c_gln_L_c_h_c_pi_c_complex

460. GLNS_5_f
   GLNS_adp_c_gln_L_c_h_c_pi_c_complex → ADP C10H12N5O10P2 [cytosol] + GLNS_gln_L_c_h_c_pi_c_complex

461. GLNS_6_f
   GLNS_gln_L_c_h_c_pi_c_complex → gln_L [cytosol] + GLNS_h_c_pi_c_complex

462. GLNS_7_f
   GLNS_h_c_pi_c_complex → H+ [cytosol] + GLNS_pi_c_complex

463. GLNS_8_f
   GLNS_pi_c_complex → Phosphate [cytosol] + GLNS

464. GLNabcpp_ex_6_b
   gln_L [cytosol] + GLNabcpp_ex_h_c_pi_c_complex → GLNabcpp_ex_gln_L_c_h_c_pi_c_complex

465. GLNabcpp_ex_5_b
   ADP C10H12N5O10P2 [cytosol] + GLNabcpp_ex_gln_L_c_h_c_pi_c_complex → GLNabcpp_ex_adp_c_gln_L_c_h_c_pi_c_complex

466. GLNabcpp_ex_5_f
   GLNabcpp_ex_adp_c_gln_L_c_h_c_pi_c_complex → ADP C10H12N5O10P2 [cytosol] + GLNabcpp_ex_gln_L_c_h_c_pi_c_complex

467. GLNabcpp_ex_6_f
   GLNabcpp_ex_gln_L_c_h_c_pi_c_complex → gln_L [cytosol] + GLNabcpp_ex_h_c_pi_c_complex

468. GLNabcpp_ex_7_f
   GLNabcpp_ex_h_c_pi_c_complex → H+ [cytosol] + GLNabcpp_ex_pi_c_complex

469. GLNabcpp_ex_7_b
   H+ [cytosol] + GLNabcpp_ex_pi_c_complex → GLNabcpp_ex_h_c_pi_c_complex

470. GLNabcpp_ex_8_f
   GLNabcpp_ex_pi_c_complex → Phosphate [cytosol] + GLNabcpp [ex]

471. GLNabcpp_ex_1_f
   ATP C10H12N5O13P3 [cytosol] + GLNabcpp [ex] → GLNabcpp_ex_atp_c_complex

472. GLNabcpp_ex_1_b
   GLNabcpp_ex_atp_c_complex → ATP C10H12N5O13P3 [cytosol] + GLNabcpp [ex]

473. GLNabcpp_ex_8_b
   Phosphate [cytosol] + GLNabcpp [ex] → GLNabcpp_ex_pi_c_complex

474. GLNabcpp_ex_2_f
   H2O [cytosol] + GLNabcpp_ex_atp_c_complex → GLNabcpp_ex_atp_c_h2o_c_complex

475. GLNabcpp_ex_2_b
   GLNabcpp_ex_atp_c_h2o_c_complex → H2O [cytosol] + GLNabcpp_ex_atp_c_complex

476. GLNabcpp_ex_3_f
   gln_L [extracellular space] + GLNabcpp_ex_atp_c_h2o_c_complex → GLNabcpp_ex_atp_c_h2o_c_gln_L_e_complex

477. GLNabcpp_ex_3_b
   GLNabcpp_ex_atp_c_h2o_c_gln_L_e_complex → gln_L [extracellular space] + GLNabcpp_ex_atp_c_h2o_c_complex

478. EX_gln_L(e)_3_b
   gln_L [extracellular space] + EX_gln_L(e) [extracellular space] → EX_gln_L(e)_gln_L_e_complex

479. EX_gln_L(e)_3_f
   EX_gln_L(e)_gln_L_e_complex → gln_L [extracellular space] + EX_gln_L(e) [extracellular space]

480. EX_gln_L(e)_1_f
   EX_gln_L(e) [extracellular space] → EX_gln_L(e)_gln_L_e_ext_complex

481. EX_gln_L(e)_1_b
   EX_gln_L(e)_gln_L_e_ext_complex → EX_gln_L(e) [extracellular space]

482. GLUN_1_f
   gln_L [cytosol] + GLUN → GLUN_gln_L_c_complex

483. GLUN_1_b
   GLUN_gln_L_c_complex → gln_L [cytosol] + GLUN

484. GLUN_5_b
   Ammonium [cytosol] + GLUN → GLUN_nh4_c_complex

485. GLUN_4_b
   glu_L [cytosol] + GLUN_nh4_c_complex → GLUN_glu_L_c_nh4_c_complex

486. GLUN_4_f
   GLUN_glu_L_c_nh4_c_complex → glu_L [cytosol] + GLUN_nh4_c_complex

487. GLUN_5_f
   GLUN_nh4_c_complex → Ammonium [cytosol] + GLUN

488. GLUN_comp_inhibit_by_adp_c_f
   ADP C10H12N5O10P2 [cytosol] + GLUN → GLUN_adp_c_complex

489. GLUN_comp_inhibit_by_adp_c_b
   GLUN_adp_c_complex → ADP C10H12N5O10P2 [cytosol] + GLUN

490. GLUN_comp_inhibit_by_atp_c_f
   ATP C10H12N5O13P3 [cytosol] + GLUN → GLUN_atp_c_complex

491. GLUN_comp_inhibit_by_atp_c_b
   GLUN_atp_c_complex → ATP C10H12N5O13P3 [cytosol] + GLUN

492. GLUN_comp_inhibit_by_glu_L_c_f
   glu_L [cytosol] + GLUN → GLUN_glu_L_c_complex

493. GLUN_comp_inhibit_by_glu_L_c_b
   GLUN_glu_L_c_complex → glu_L [cytosol] + GLUN

494. GLUN_comp_inhibit_by_nad_c_f
   NAD+ [cytosol] + GLUN → GLUN_nad_c_complex

495. GLUN_comp_inhibit_by_nad_c_b
   GLUN_nad_c_complex → NAD+ [cytosol] + GLUN

496. GLUN_comp_inhibit_by_nadh_c_f
   NADH [cytosol] + GLUN → GLUN_nadh_c_complex

497. GLUN_comp_inhibit_by_nadh_c_b
   GLUN_nadh_c_complex → NADH [cytosol] + GLUN

498. GLUN_comp_inhibit_by_nadp_c_f
   NADP+ [cytosol] + GLUN → GLUN_nadp_c_complex

499. GLUN_comp_inhibit_by_nadp_c_b
   GLUN_nadp_c_complex → NADP+ [cytosol] + GLUN

500. GLUN_comp_inhibit_by_nadph_c_f
   NADPH [cytosol] + GLUN → GLUN_nadph_c_complex

501. GLUN_comp_inhibit_by_nadph_c_b
   GLUN_nadph_c_complex → NADPH [cytosol] + GLUN

502. GLUN_comp_inhibit_by_pi_c_f
   Phosphate [cytosol] + GLUN → GLUN_pi_c_complex

503. GLUN_comp_inhibit_by_pi_c_b
   GLUN_pi_c_complex → Phosphate [cytosol] + GLUN

504. GLUSy_6_b
   glu_L [cytosol] + GLUSy_glu_L_c_nadp_c_complex → GLUSy_glu_L_c_glu_L_c_nadp_c_complex

505. GLUSy_6_f
   GLUSy_glu_L_c_glu_L_c_nadp_c_complex → glu_L [cytosol] + GLUSy_glu_L_c_nadp_c_complex

506. GLUSy_7_f
   GLUSy_glu_L_c_nadp_c_complex → glu_L [cytosol] + GLUSy_nadp_c_complex

507. GLUSy_7_b
   glu_L [cytosol] + GLUSy_nadp_c_complex → GLUSy_glu_L_c_nadp_c_complex

508. GLUSy_8_f
   GLUSy_nadp_c_complex → NADP+ [cytosol] + GLUSy

509. GLUSy_1_f
   akg [cytosol] + GLUSy → GLUSy_akg_c_complex

510. GLUSy_1_b
   GLUSy_akg_c_complex → akg [cytosol] + GLUSy

511. GLUSy_8_b
   NADP+ [cytosol] + GLUSy → GLUSy_nadp_c_complex

512. GLUSy_comp_inhibit_by_glu_L_c_f
   glu_L [cytosol] + GLUSy → GLUSy_glu_L_c_complex

513. GLUSy_comp_inhibit_by_glu_L_c_b
   GLUSy_glu_L_c_complex → glu_L [cytosol] + GLUSy

514. GLUt2rpp_ex_H_4_b
   glu_L [cytosol] + GLUt2rpp_ex_H_h_c_complex → GLUt2rpp_ex_H_glu_L_c_h_c_complex

515. GLUt2rpp_ex_H_4_f
   GLUt2rpp_ex_H_glu_L_c_h_c_complex → glu_L [cytosol] + GLUt2rpp_ex_H_h_c_complex

516. GLUt2rpp_ex_H_5_f
   GLUt2rpp_ex_H_h_c_complex → H+ [cytosol] + GLUt2rpp_ex_H

517. GLUt2rpp_ex_H_1_f
   glu_L [extracellular space] + GLUt2rpp_ex_H → GLUt2rpp_ex_H_glu_L_e_complex

518. GLUt2rpp_ex_H_1_b
   GLUt2rpp_ex_H_glu_L_e_complex → glu_L [extracellular space] + GLUt2rpp_ex_H

519. GLUt2rpp_ex_H_5_b
   H+ [cytosol] + GLUt2rpp_ex_H → GLUt2rpp_ex_H_h_c_complex

520. EX_glu_L(e)_3_b
   glu_L [extracellular space] + EX_glu_L(e) [extracellular space] → EX_glu_L(e)_glu_L_e_complex

521. EX_glu_L(e)_3_f
   EX_glu_L(e)_glu_L_e_complex → glu_L [extracellular space] + EX_glu_L(e) [extracellular space]

522. EX_glu_L(e)_1_f
   EX_glu_L(e) [extracellular space] → EX_glu_L(e)_glu_L_e_ext_complex

523. EX_glu_L(e)_1_b
   EX_glu_L(e)_glu_L_e_ext_complex → EX_glu_L(e) [extracellular space]

524. GLUt2rpp_ex_H_2_f
   H+ [extracellular space] + GLUt2rpp_ex_H_glu_L_e_complex → GLUt2rpp_ex_H_glu_L_e_h_e_complex

525. GLUt2rpp_ex_H_2_b
   GLUt2rpp_ex_H_glu_L_e_h_e_complex → H+ [extracellular space] + GLUt2rpp_ex_H_glu_L_e_complex

526. GLUSy_uncomp_inhibit_by_glu_L_c_1_f
   glu_L [cytosol] + GLUSy_akg_c_complex → GLUSy_akg_c_glu_L_c_complex

527. GLUSy_uncomp_inhibit_by_glu_L_c_1_b
   GLUSy_akg_c_glu_L_c_complex → glu_L [cytosol] + GLUSy_akg_c_complex

528. GLUSy_2_f
   gln_L [cytosol] + GLUSy_akg_c_complex → GLUSy_akg_c_gln_L_c_complex

529. GLUSy_2_b
   GLUSy_akg_c_gln_L_c_complex → gln_L [cytosol] + GLUSy_akg_c_complex

530. GLUSy_3_f
   H+ [cytosol] + GLUSy_akg_c_gln_L_c_complex → GLUSy_akg_c_gln_L_c_h_c_complex

531. GLUSy_3_b
   GLUSy_akg_c_gln_L_c_h_c_complex → H+ [cytosol] + GLUSy_akg_c_gln_L_c_complex

532. GLUSy_4_f
   NADPH [cytosol] + GLUSy_akg_c_gln_L_c_h_c_complex → GLUSy_akg_c_gln_L_c_h_c_nadph_c_complex

533. GLUSy_4_b
   GLUSy_akg_c_gln_L_c_h_c_nadph_c_complex → NADPH [cytosol] + GLUSy_akg_c_gln_L_c_h_c_complex

534. GLUN_2_f
   H2O [cytosol] + GLUN_gln_L_c_complex → GLUN_gln_L_c_h2o_c_complex

535. GLUN_2_b
   GLUN_gln_L_c_h2o_c_complex → H2O [cytosol] + GLUN_gln_L_c_complex

536. GLUN_uncomp_inhibit_by_adp_c_1_f
   ADP C10H12N5O10P2 [cytosol] + GLUN_gln_L_c_complex → GLUN_gln_L_c_adp_c_complex

537. GLUN_uncomp_inhibit_by_adp_c_1_b
   GLUN_gln_L_c_adp_c_complex → ADP C10H12N5O10P2 [cytosol] + GLUN_gln_L_c_complex

538. GLUN_uncomp_inhibit_by_atp_c_1_f
   ATP C10H12N5O13P3 [cytosol] + GLUN_gln_L_c_complex → GLUN_gln_L_c_atp_c_complex

539. GLUN_uncomp_inhibit_by_atp_c_1_b
   GLUN_gln_L_c_atp_c_complex → ATP C10H12N5O13P3 [cytosol] + GLUN_gln_L_c_complex

540. GLUN_uncomp_inhibit_by_nad_c_1_f
   NAD+ [cytosol] + GLUN_gln_L_c_complex → GLUN_gln_L_c_nad_c_complex

541. GLUN_uncomp_inhibit_by_nad_c_1_b
   GLUN_gln_L_c_nad_c_complex → NAD+ [cytosol] + GLUN_gln_L_c_complex

542. GLUN_uncomp_inhibit_by_nadh_c_1_f
   NADH [cytosol] + GLUN_gln_L_c_complex → GLUN_gln_L_c_nadh_c_complex

543. GLUN_uncomp_inhibit_by_nadh_c_1_b
   GLUN_gln_L_c_nadh_c_complex → NADH [cytosol] + GLUN_gln_L_c_complex

544. GLUN_uncomp_inhibit_by_nadp_c_1_f
   NADP+ [cytosol] + GLUN_gln_L_c_complex → GLUN_gln_L_c_nadp_c_complex

545. GLUN_uncomp_inhibit_by_nadp_c_1_b
   GLUN_gln_L_c_nadp_c_complex → NADP+ [cytosol] + GLUN_gln_L_c_complex

546. GLUN_uncomp_inhibit_by_nadph_c_1_f
   NADPH [cytosol] + GLUN_gln_L_c_complex → GLUN_gln_L_c_nadph_c_complex

547. GLUN_uncomp_inhibit_by_nadph_c_1_b
   GLUN_gln_L_c_nadph_c_complex → NADPH [cytosol] + GLUN_gln_L_c_complex

548. GLUN_uncomp_inhibit_by_pi_c_1_f
   Phosphate [cytosol] + GLUN_gln_L_c_complex → GLUN_gln_L_c_pi_c_complex

549. GLUN_uncomp_inhibit_by_pi_c_1_b
   GLUN_gln_L_c_pi_c_complex → Phosphate [cytosol] + GLUN_gln_L_c_complex

550. GLNS_3_f
   Ammonium [cytosol] + GLNS_atp_c_glu_L_c_complex → GLNS_atp_c_glu_L_c_nh4_c_complex

551. GLNS_3_b
   GLNS_atp_c_glu_L_c_nh4_c_complex → Ammonium [cytosol] + GLNS_atp_c_glu_L_c_complex

552. GLUDy_2_f
   H2O [cytosol] + GLUDy_glu_L_c_complex → GLUDy_glu_L_c_h2o_c_complex

553. GLUDy_2_b
   GLUDy_glu_L_c_h2o_c_complex → H2O [cytosol] + GLUDy_glu_L_c_complex

554. GLUDy_3_f
   NADP+ [cytosol] + GLUDy_glu_L_c_h2o_c_complex → GLUDy_glu_L_c_h2o_c_nadp_c_complex

555. GLUDy_3_b
   GLUDy_glu_L_c_h2o_c_nadp_c_complex → NADP+ [cytosol] + GLUDy_glu_L_c_h2o_c_complex

556. AKGDH_2_f
   NAD+ [cytosol] + AKGDH_akg_c_complex → AKGDH_akg_c_nad_c_complex

557. AKGDH_2_b
   AKGDH_akg_c_nad_c_complex → NAD+ [cytosol] + AKGDH_akg_c_complex

558. SUCOAS_6_b
   succoa [cytosol] + SUCOAS → SUCOAS_succoa_c_complex

559. SUCOAS_5_b
   Phosphate [cytosol] + SUCOAS_succoa_c_complex → SUCOAS_pi_c_succoa_c_complex

560. SUCOAS_4_b
   ADP C10H12N5O10P2 [cytosol] + SUCOAS_pi_c_succoa_c_complex → SUCOAS_adp_c_pi_c_succoa_c_complex

561. SUCOAS_4_f
   SUCOAS_adp_c_pi_c_succoa_c_complex → ADP C10H12N5O10P2 [cytosol] + SUCOAS_pi_c_succoa_c_complex

562. SUCOAS_5_f
   SUCOAS_pi_c_succoa_c_complex → Phosphate [cytosol] + SUCOAS_succoa_c_complex

563. SUCOAS_6_f
   SUCOAS_succoa_c_complex → succoa [cytosol] + SUCOAS

564. SUCOAS_1_f
   ATP C10H12N5O13P3 [cytosol] + SUCOAS → SUCOAS_atp_c_complex

565. SUCOAS_1_b
   SUCOAS_atp_c_complex → ATP C10H12N5O13P3 [cytosol] + SUCOAS

566. SUCOAS_2_f
   succ [cytosol] + SUCOAS_atp_c_complex → SUCOAS_atp_c_succ_c_complex

567. SUCOAS_2_b
   SUCOAS_atp_c_succ_c_complex → succ [cytosol] + SUCOAS_atp_c_complex

568. ICL_uncomp_inhibit_by_succ_c_1_f
   succ [cytosol] + ICL_icit_c_complex → ICL_icit_c_succ_c_complex

569. ICL_uncomp_inhibit_by_succ_c_1_b
   ICL_icit_c_succ_c_complex → succ [cytosol] + ICL_icit_c_complex

570. ICL_uncomp_inhibit_by_icit_c_1_f
   icit [cytosol] + ICL_icit_c_complex → ICL_icit_c_icit_c_complex

571. ICL_uncomp_inhibit_by_icit_c_1_b
   ICL_icit_c_icit_c_complex → icit [cytosol] + ICL_icit_c_complex

572. SUCCOAtpp_ex_3_b
   succoa [cytosol] + SUCCOAtpp [ex] → SUCCOAtpp_ex_succoa_c_complex

573. SUCCOAtpp_ex_3_f
   SUCCOAtpp_ex_succoa_c_complex → succoa [cytosol] + SUCCOAtpp [ex]

574. SUCCOAtpp_ex_1_f
   succoa [extracellular space] + SUCCOAtpp [ex] → SUCCOAtpp_ex_succoa_e_complex

575. SUCCOAtpp_ex_1_b
   SUCCOAtpp_ex_succoa_e_complex → succoa [extracellular space] + SUCCOAtpp [ex]

576. EX_SUCCOA(e)_3_b
   succoa [extracellular space] + EX_SUCCOA(e) [extracellular space] → EX_SUCCOA(e)_succoa_e_complex

577. EX_SUCCOA(e)_3_f
   EX_SUCCOA(e)_succoa_e_complex → succoa [extracellular space] + EX_SUCCOA(e) [extracellular space]

578. EX_SUCCOA(e)_1_f
   EX_SUCCOA(e) [extracellular space] → EX_SUCCOA(e)_succoa_e_ext_complex

579. EX_SUCCOA(e)_1_b
   EX_SUCCOA(e)_succoa_e_ext_complex → EX_SUCCOA(e) [extracellular space]

580. PYKF_comp_inhibit_by_succoa_c_f
   succoa [cytosol] + PYKF → PYKF_succoa_c_complex

581. PYKF_comp_inhibit_by_succoa_c_b
   PYKF_succoa_c_complex → succoa [cytosol] + PYKF

582. PYKF_6_b
   pyr [cytosol] + PYKF → PYKF_pyr_c_complex

583. PYKF_5_b
   ATP C10H12N5O13P3 [cytosol] + PYKF_pyr_c_complex → PYKF_atp_c_pyr_c_complex

584. PYKF_5_f
   PYKF_atp_c_pyr_c_complex → ATP C10H12N5O13P3 [cytosol] + PYKF_pyr_c_complex

585. PYKF_6_f
   PYKF_pyr_c_complex → pyr [cytosol] + PYKF

586. PYKF_comp_inhibit_by_atp_c_f
   ATP C10H12N5O13P3 [cytosol] + PYKF → PYKF_atp_c_complex

587. PYKF_comp_inhibit_by_atp_c_b
   PYKF_atp_c_complex → ATP C10H12N5O13P3 [cytosol] + PYKF

588. PYRt2rpp_ex_H_5_b
   pyr [cytosol] + PYRt2rpp_ex_H → PYRt2rpp_ex_H_pyr_c_complex

589. PYRt2rpp_ex_H_4_b
   H+ [cytosol] + PYRt2rpp_ex_H_pyr_c_complex → PYRt2rpp_ex_H_h_c_pyr_c_complex

590. PYRt2rpp_ex_H_4_f
   PYRt2rpp_ex_H_h_c_pyr_c_complex → H+ [cytosol] + PYRt2rpp_ex_H_pyr_c_complex

591. PYRt2rpp_ex_H_5_f
   PYRt2rpp_ex_H_pyr_c_complex → pyr [cytosol] + PYRt2rpp_ex_H

592. PYRt2rpp_ex_H_1_f
   H+ [extracellular space] + PYRt2rpp_ex_H → PYRt2rpp_ex_H_h_e_complex

593. PYRt2rpp_ex_H_1_b
   PYRt2rpp_ex_H_h_e_complex → H+ [extracellular space] + PYRt2rpp_ex_H

594. PYRt2rpp_ex_H_2_f
   pyr [extracellular space] + PYRt2rpp_ex_H_h_e_complex → PYRt2rpp_ex_H_h_e_pyr_e_complex

595. PYRt2rpp_ex_H_2_b
   PYRt2rpp_ex_H_h_e_pyr_e_complex → pyr [extracellular space] + PYRt2rpp_ex_H_h_e_complex

596. EX_pyr(e)_3_b
   pyr [extracellular space] + EX_pyr(e) [extracellular space] → EX_pyr(e)_pyr_e_complex

597. EX_pyr(e)_3_f
   EX_pyr(e)_pyr_e_complex → pyr [extracellular space] + EX_pyr(e) [extracellular space]

598. EX_pyr(e)_1_f
   EX_pyr(e) [extracellular space] → EX_pyr(e)_pyr_e_ext_complex

599. EX_pyr(e)_1_b
   EX_pyr(e)_pyr_e_ext_complex → EX_pyr(e) [extracellular space]

600. PYRpp_ex_1_f
   pyr [extracellular space] + PYRpp [ex] → PYRpp_ex_pyr_e_complex

601. PYRpp_ex_1_b
   PYRpp_ex_pyr_e_complex → pyr [extracellular space] + PYRpp [ex]

602. PYRpp_ex_3_b
   pyr [cytosol] + PYRpp [ex] → PYRpp_ex_pyr_c_complex

603. PYRpp_ex_3_f
   PYRpp_ex_pyr_c_complex → pyr [cytosol] + PYRpp [ex]

604. PYKA_6_b
   pyr [cytosol] + PYKA → PYKA_pyr_c_complex

605. PYKA_5_b
   ATP C10H12N5O13P3 [cytosol] + PYKA_pyr_c_complex → PYKA_atp_c_pyr_c_complex

606. PYKA_5_f
   PYKA_atp_c_pyr_c_complex → ATP C10H12N5O13P3 [cytosol] + PYKA_pyr_c_complex

607. PYKA_6_f
   PYKA_pyr_c_complex → pyr [cytosol] + PYKA

608. PYKA_1_f
   ADP C10H12N5O10P2 [cytosol] + PYKA → PYKA_adp_c_complex

609. PYKA_1_b
   PYKA_adp_c_complex → ADP C10H12N5O10P2 [cytosol] + PYKA

610. PYKA_comp_inhibit_by_atp_c_f
   ATP C10H12N5O13P3 [cytosol] + PYKA → PYKA_atp_c_complex

611. PYKA_comp_inhibit_by_atp_c_b
   PYKA_atp_c_complex → ATP C10H12N5O13P3 [cytosol] + PYKA

612. PYKA_comp_inhibit_by_succoa_c_f
   succoa [cytosol] + PYKA → PYKA_succoa_c_complex

613. PYKA_comp_inhibit_by_succoa_c_b
   PYKA_succoa_c_complex → succoa [cytosol] + PYKA

614. PYKA_uncomp_inhibit_by_succoa_c_1_f
   succoa [cytosol] + PYKA_adp_c_complex → PYKA_adp_c_succoa_c_complex

615. PYKA_uncomp_inhibit_by_succoa_c_1_b
   PYKA_adp_c_succoa_c_complex → succoa [cytosol] + PYKA_adp_c_complex

616. PYKA_2_f
   H+ [cytosol] + PYKA_adp_c_complex → PYKA_adp_c_h_c_complex

617. PYKA_2_b
   PYKA_adp_c_h_c_complex → H+ [cytosol] + PYKA_adp_c_complex

618. PYKA_uncomp_inhibit_by_atp_c_1_f
   ATP C10H12N5O13P3 [cytosol] + PYKA_adp_c_complex → PYKA_adp_c_atp_c_complex

619. PYKA_uncomp_inhibit_by_atp_c_1_b
   PYKA_adp_c_atp_c_complex → ATP C10H12N5O13P3 [cytosol] + PYKA_adp_c_complex

620. PYKA_3_f
   pep [cytosol] + PYKA_adp_c_h_c_complex → PYKA_adp_c_h_c_pep_c_complex

621. PYKA_3_b
   PYKA_adp_c_h_c_pep_c_complex → pep [cytosol] + PYKA_adp_c_h_c_complex

622. DDPA_3_f
   pep [cytosol] + DDPA_e4p_c_h2o_c_complex → DDPA_e4p_c_h2o_c_pep_c_complex

623. DDPA_3_b
   DDPA_e4p_c_h2o_c_pep_c_complex → pep [cytosol] + DDPA_e4p_c_h2o_c_complex

624. DDPA_2_b
   DDPA_e4p_c_h2o_c_complex → H2O [cytosol] + DDPA_e4p_c_complex

625. DDPA_1_b
   DDPA_e4p_c_complex → e4p [cytosol] + DDPA

626. DDPA_1_f
   e4p [cytosol] + DDPA → DDPA_e4p_c_complex

627. DDPA_2_f
   H2O [cytosol] + DDPA_e4p_c_complex → DDPA_e4p_c_h2o_c_complex

628. DDPA_6_b
   Phosphate [cytosol] + DDPA → DDPA_pi_c_complex

629. DDPA_5_b
   2dda7p [cytosol] + DDPA_pi_c_complex → DDPA_2dda7p_c_pi_c_complex

630. DDPA_5_f
   DDPA_2dda7p_c_pi_c_complex → 2dda7p [cytosol] + DDPA_pi_c_complex

631. 2DDA7Ptpp_ex_3_b
   2dda7p [cytosol] + 2DDA7Ptpp [ex] → 2DDA7Ptpp_ex_2dda7p_c_complex

632. 2DDA7Ptpp_ex_3_f
   2DDA7Ptpp_ex_2dda7p_c_complex → 2dda7p [cytosol] + 2DDA7Ptpp [ex]

633. 2DDA7Ptpp_ex_1_f
   2dda7p [extracellular space] + 2DDA7Ptpp [ex] → 2DDA7Ptpp_ex_2dda7p_e_complex

634. 2DDA7Ptpp_ex_1_b
   2DDA7Ptpp_ex_2dda7p_e_complex → 2dda7p [extracellular space] + 2DDA7Ptpp [ex]

635. EX_2DDA7P(e)_3_b
   2dda7p [extracellular space] + EX_2DDA7P(e) [extracellular space] → EX_2DDA7P(e)_2dda7p_e_complex

636. EX_2DDA7P(e)_3_f
   EX_2DDA7P(e)_2dda7p_e_complex → 2dda7p [extracellular space] + EX_2DDA7P(e) [extracellular space]

637. EX_2DDA7P(e)_1_f
   EX_2DDA7P(e) [extracellular space] → EX_2DDA7P(e)_2dda7p_e_ext_complex

638. EX_2DDA7P(e)_1_b
   EX_2DDA7P(e)_2dda7p_e_ext_complex → EX_2DDA7P(e) [extracellular space]

639. DDPA_6_f
   DDPA_pi_c_complex → Phosphate [cytosol] + DDPA

640. TKT2_1_f
   e4p [cytosol] + TKT2 → TKT2_e4p_c_complex

641. TKT2_1_b
   TKT2_e4p_c_complex → e4p [cytosol] + TKT2

642. TKT2_5_b
   g3p [cytosol] + TKT2 → TKT2_g3p_c_complex

643. TKT2_4_b
   f6p [cytosol] + TKT2_g3p_c_complex → TKT2_f6p_c_g3p_c_complex

644. TKT2_4_f
   TKT2_f6p_c_g3p_c_complex → f6p [cytosol] + TKT2_g3p_c_complex

645. TKT2_5_f
   TKT2_g3p_c_complex → g3p [cytosol] + TKT2

646. TKT1_4_b
   g3p [cytosol] + TKT1_s7p_c_complex → TKT1_g3p_c_s7p_c_complex

647. TKT1_4_f
   TKT1_g3p_c_s7p_c_complex → g3p [cytosol] + TKT1_s7p_c_complex

648. TKT1_5_f
   TKT1_s7p_c_complex → s7p [cytosol] + TKT1

649. TKT1_1_f
   r5p [cytosol] + TKT1 → TKT1_r5p_c_complex

650. TKT1_1_b
   TKT1_r5p_c_complex → r5p [cytosol] + TKT1

651. TKT1_5_b
   s7p [cytosol] + TKT1 → TKT1_s7p_c_complex

652. RPI_1_f
   r5p [cytosol] + RPI → RPI_r5p_c_complex

653. RPI_1_b
   RPI_r5p_c_complex → r5p [cytosol] + RPI

654. RPI_3_b
   ru5p_D [cytosol] + RPI → RPI_ru5p_D_c_complex

655. RPI_3_f
   RPI_ru5p_D_c_complex → ru5p_D [cytosol] + RPI

656. RPI_comp_inhibit_by_amp_c_f
   AMP C10H12N5O7P [cytosol] + RPI → RPI_amp_c_complex

657. RPI_comp_inhibit_by_amp_c_b
   RPI_amp_c_complex → AMP C10H12N5O7P [cytosol] + RPI

658. GND_6_b
   ru5p_D [cytosol] + GND → GND_ru5p_D_c_complex

659. GND_5_b
   NADPH [cytosol] + GND_ru5p_D_c_complex → GND_nadph_c_ru5p_D_c_complex

660. GND_4_b
   CO2 [cytosol] + GND_nadph_c_ru5p_D_c_complex → GND_co2_c_nadph_c_ru5p_D_c_complex

661. GND_4_f
   GND_co2_c_nadph_c_ru5p_D_c_complex → CO2 [cytosol] + GND_nadph_c_ru5p_D_c_complex

662. GND_5_f
   GND_nadph_c_ru5p_D_c_complex → NADPH [cytosol] + GND_ru5p_D_c_complex

663. GND_6_f
   GND_ru5p_D_c_complex → ru5p_D [cytosol] + GND

664. GND_1_f
   6pgc [cytosol] + GND → GND_6pgc_c_complex

665. GND_1_b
   GND_6pgc_c_complex → 6pgc [cytosol] + GND

666. PGL_4_b
   6pgc [cytosol] + PGL_h_c_complex → PGL_6pgc_c_h_c_complex

667. PGL_4_f
   PGL_6pgc_c_h_c_complex → 6pgc [cytosol] + PGL_h_c_complex

668. EDD_1_f
   6pgc [cytosol] + EDD → EDD_6pgc_c_complex

669. EDD_1_b
   EDD_6pgc_c_complex → 6pgc [cytosol] + EDD

670. PGL_spon_4_b
   6pgc [cytosol] + PGL_spon_h_c_complex → PGL_spon_6pgc_c_h_c_complex

671. PGL_spon_4_f
   PGL_spon_6pgc_c_h_c_complex → 6pgc [cytosol] + PGL_spon_h_c_complex

672. PGI_comp_inhibit_by_6pgc_c_f
   6pgc [cytosol] + PGI → PGI_6pgc_c_complex

673. PGI_comp_inhibit_by_6pgc_c_b
   PGI_6pgc_c_complex → 6pgc [cytosol] + PGI

674. PGI_uncomp_inhibit_by_6pgc_c_1_f
   6pgc [cytosol] + PGI_g6p_c_complex → PGI_g6p_c_6pgc_c_complex

675. PGI_uncomp_inhibit_by_6pgc_c_1_b
   PGI_g6p_c_6pgc_c_complex → 6pgc [cytosol] + PGI_g6p_c_complex

676. EDA_comp_inhibit_by_6pgc_c_f
   6pgc [cytosol] + EDA → EDA_6pgc_c_complex

677. EDA_comp_inhibit_by_6pgc_c_b
   EDA_6pgc_c_complex → 6pgc [cytosol] + EDA

678. EDA_1_f
   2ddg6p [cytosol] + EDA → EDA_2ddg6p_c_complex

679. EDA_1_b
   EDA_2ddg6p_c_complex → 2ddg6p [cytosol] + EDA

680. EDD_3_b
   2ddg6p [cytosol] + EDD_h2o_c_complex → EDD_2ddg6p_c_h2o_c_complex

681. EDD_3_f
   EDD_2ddg6p_c_h2o_c_complex → 2ddg6p [cytosol] + EDD_h2o_c_complex

682. EDD_4_f
   EDD_h2o_c_complex → H2O [cytosol] + EDD

683. EDD_4_b
   H2O [cytosol] + EDD → EDD_h2o_c_complex

684. EDA_4_b
   pyr [cytosol] + EDA → EDA_pyr_c_complex

685. EDA_3_b
   g3p [cytosol] + EDA_pyr_c_complex → EDA_g3p_c_pyr_c_complex

686. EDA_3_f
   EDA_g3p_c_pyr_c_complex → g3p [cytosol] + EDA_pyr_c_complex

687. EDA_4_f
   EDA_pyr_c_complex → pyr [cytosol] + EDA

688. EDA_comp_inhibit_by_g3p_c_f
   g3p [cytosol] + EDA → EDA_g3p_c_complex

689. EDA_comp_inhibit_by_g3p_c_b
   EDA_g3p_c_complex → g3p [cytosol] + EDA

690. G3Ptpp_ex_3_b
   g3p [cytosol] + G3Ptpp [ex] → G3Ptpp_ex_g3p_c_complex

691. G3Ptpp_ex_3_f
   G3Ptpp_ex_g3p_c_complex → g3p [cytosol] + G3Ptpp [ex]

692. G3Ptpp_ex_1_f
   g3p [extracellular space] + G3Ptpp [ex] → G3Ptpp_ex_g3p_e_complex

693. G3Ptpp_ex_1_b
   G3Ptpp_ex_g3p_e_complex → g3p [extracellular space] + G3Ptpp [ex]

694. EX_G3P(e)_3_b
   g3p [extracellular space] + EX_G3P(e) [extracellular space] → EX_G3P(e)_g3p_e_complex

695. EX_G3P(e)_3_f
   EX_G3P(e)_g3p_e_complex → g3p [extracellular space] + EX_G3P(e) [extracellular space]

696. EX_G3P(e)_1_f
   EX_G3P(e) [extracellular space] → EX_G3P(e)_g3p_e_ext_complex

697. EX_G3P(e)_1_b
   EX_G3P(e)_g3p_e_ext_complex → EX_G3P(e) [extracellular space]

698. EDA_uncomp_inhibit_by_g3p_c_1_f
   g3p [cytosol] + EDA_2ddg6p_c_complex → EDA_2ddg6p_c_g3p_c_complex

699. EDA_uncomp_inhibit_by_g3p_c_1_b
   EDA_2ddg6p_c_g3p_c_complex → g3p [cytosol] + EDA_2ddg6p_c_complex

700. PTAr_uncomp_inhibit_by_pyr_c_1_f
   pyr [cytosol] + PTAr_accoa_c_complex → PTAr_accoa_c_pyr_c_complex

701. PTAr_uncomp_inhibit_by_pyr_c_1_b
   PTAr_accoa_c_pyr_c_complex → pyr [cytosol] + PTAr_accoa_c_complex

702. PTAr_2_f
   Phosphate [cytosol] + PTAr_accoa_c_complex → PTAr_accoa_c_pi_c_complex

703. PTAr_2_b
   PTAr_accoa_c_pi_c_complex → Phosphate [cytosol] + PTAr_accoa_c_complex

704. PTAr_uncomp_inhibit_by_adp_c_1_f
   ADP C10H12N5O10P2 [cytosol] + PTAr_accoa_c_complex → PTAr_accoa_c_adp_c_complex

705. PTAr_uncomp_inhibit_by_adp_c_1_b
   PTAr_accoa_c_adp_c_complex → ADP C10H12N5O10P2 [cytosol] + PTAr_accoa_c_complex

706. PTAr_uncomp_inhibit_by_atp_c_1_f
   ATP C10H12N5O13P3 [cytosol] + PTAr_accoa_c_complex → PTAr_accoa_c_atp_c_complex

707. PTAr_uncomp_inhibit_by_atp_c_1_b
   PTAr_accoa_c_atp_c_complex → ATP C10H12N5O13P3 [cytosol] + PTAr_accoa_c_complex

708. PTAr_uncomp_inhibit_by_nadh_c_1_f
   NADH [cytosol] + PTAr_accoa_c_complex → PTAr_accoa_c_nadh_c_complex

709. PTAr_uncomp_inhibit_by_nadh_c_1_b
   PTAr_accoa_c_nadh_c_complex → NADH [cytosol] + PTAr_accoa_c_complex

710. PTAr_uncomp_inhibit_by_nadph_c_1_f
   NADPH [cytosol] + PTAr_accoa_c_complex → PTAr_accoa_c_nadph_c_complex

711. PTAr_uncomp_inhibit_by_nadph_c_1_b
   PTAr_accoa_c_nadph_c_complex → NADPH [cytosol] + PTAr_accoa_c_complex

712. PTAr_uncomp_inhibit_by_pep_c_1_f
   pep [cytosol] + PTAr_accoa_c_complex → PTAr_accoa_c_pep_c_complex

713. PTAr_uncomp_inhibit_by_pep_c_1_b
   PTAr_accoa_c_pep_c_complex → pep [cytosol] + PTAr_accoa_c_complex

714. PEPtpp_ex_3_b
   pep [cytosol] + PEPtpp [ex] → PEPtpp_ex_pep_c_complex

715. PEPtpp_ex_3_f
   PEPtpp_ex_pep_c_complex → pep [cytosol] + PEPtpp [ex]

716. PEPtpp_ex_1_f
   pep [extracellular space] + PEPtpp [ex] → PEPtpp_ex_pep_e_complex

717. PEPtpp_ex_1_b
   PEPtpp_ex_pep_e_complex → pep [extracellular space] + PEPtpp [ex]

718. EX_PEP(e)_3_b
   pep [extracellular space] + EX_PEP(e) [extracellular space] → EX_PEP(e)_pep_e_complex

719. EX_PEP(e)_3_f
   EX_PEP(e)_pep_e_complex → pep [extracellular space] + EX_PEP(e) [extracellular space]

720. EX_PEP(e)_1_f
   EX_PEP(e) [extracellular space] → EX_PEP(e)_pep_e_ext_complex

721. EX_PEP(e)_1_b
   EX_PEP(e)_pep_e_ext_complex → EX_PEP(e) [extracellular space]

722. FBP_uncomp_inhibit_by_pep_c_1_f
   pep [cytosol] + FBP_fdp_c_complex → FBP_fdp_c_pep_c_complex

723. FBP_uncomp_inhibit_by_pep_c_1_b
   FBP_fdp_c_pep_c_complex → pep [cytosol] + FBP_fdp_c_complex

724. FBP_2_f
   H2O [cytosol] + FBP_fdp_c_complex → FBP_fdp_c_h2o_c_complex

725. FBP_2_b
   FBP_fdp_c_h2o_c_complex → H2O [cytosol] + FBP_fdp_c_complex

726. FBP_uncomp_inhibit_by_adp_c_1_f
   ADP C10H12N5O10P2 [cytosol] + FBP_fdp_c_complex → FBP_fdp_c_adp_c_complex

727. FBP_uncomp_inhibit_by_adp_c_1_b
   FBP_fdp_c_adp_c_complex → ADP C10H12N5O10P2 [cytosol] + FBP_fdp_c_complex

728. FBP_uncomp_inhibit_by_amp_c_1_f
   AMP C10H12N5O7P [cytosol] + FBP_fdp_c_complex → FBP_fdp_c_amp_c_complex

729. FBP_uncomp_inhibit_by_amp_c_1_b
   FBP_fdp_c_amp_c_complex → AMP C10H12N5O7P [cytosol] + FBP_fdp_c_complex

730. ICDHyr_uncomp_inhibit_by_pep_c_1_f
   pep [cytosol] + ICDHyr_icit_c_complex → ICDHyr_icit_c_pep_c_complex

731. ICDHyr_uncomp_inhibit_by_pep_c_1_b
   ICDHyr_icit_c_pep_c_complex → pep [cytosol] + ICDHyr_icit_c_complex

732. ICDHyr_2_f
   NADP+ [cytosol] + ICDHyr_icit_c_complex → ICDHyr_icit_c_nadp_c_complex

733. ICDHyr_2_b
   ICDHyr_icit_c_nadp_c_complex → NADP+ [cytosol] + ICDHyr_icit_c_complex

734. PGI_comp_inhibit_by_pep_c_f
   pep [cytosol] + PGI → PGI_pep_c_complex

735. PGI_comp_inhibit_by_pep_c_b
   PGI_pep_c_complex → pep [cytosol] + PGI

736. PGI_1_f
   g6p [cytosol] + PGI → PGI_g6p_c_complex

737. PGI_1_b
   PGI_g6p_c_complex → g6p [cytosol] + PGI

738. PGI_3_b
   f6p [cytosol] + PGI → PGI_f6p_c_complex

739. PGI_3_f
   PGI_f6p_c_complex → f6p [cytosol] + PGI

740. PFKA_2_f
   f6p [cytosol] + PFKA_atp_c_complex → PFKA_atp_c_f6p_c_complex

741. PFKA_2_b
   PFKA_atp_c_f6p_c_complex → f6p [cytosol] + PFKA_atp_c_complex

742. PFKA_1_b
   PFKA_atp_c_complex → ATP C10H12N5O13P3 [cytosol] + PFKA

743. PFKA_1_f
   ATP C10H12N5O13P3 [cytosol] + PFKA → PFKA_atp_c_complex

744. PFKA_6_b
   H+ [cytosol] + PFKA → PFKA_h_c_complex

745. PFKA_5_b
   fdp [cytosol] + PFKA_h_c_complex → PFKA_fdp_c_h_c_complex

746. PFKA_4_b
   ADP C10H12N5O10P2 [cytosol] + PFKA_fdp_c_h_c_complex → PFKA_adp_c_fdp_c_h_c_complex

747. PFKA_4_f
   PFKA_adp_c_fdp_c_h_c_complex → ADP C10H12N5O10P2 [cytosol] + PFKA_fdp_c_h_c_complex

748. PFKA_5_f
   PFKA_fdp_c_h_c_complex → fdp [cytosol] + PFKA_h_c_complex

749. PFKA_6_f
   PFKA_h_c_complex → H+ [cytosol] + PFKA

750. PFKB_5_b
   fdp [cytosol] + PFKB_h_c_complex → PFKB_fdp_c_h_c_complex

751. PFKB_4_b
   ADP C10H12N5O10P2 [cytosol] + PFKB_fdp_c_h_c_complex → PFKB_adp_c_fdp_c_h_c_complex

752. PFKB_4_f
   PFKB_adp_c_fdp_c_h_c_complex → ADP C10H12N5O10P2 [cytosol] + PFKB_fdp_c_h_c_complex

753. PFKB_5_f
   PFKB_fdp_c_h_c_complex → fdp [cytosol] + PFKB_h_c_complex

754. PFKB_6_f
   PFKB_h_c_complex → H+ [cytosol] + PFKB

755. PFKB_1_f
   ATP C10H12N5O13P3 [cytosol] + PFKB → PFKB_atp_c_complex

756. PFKB_1_b
   PFKB_atp_c_complex → ATP C10H12N5O13P3 [cytosol] + PFKB

757. PFKB_6_b
   H+ [cytosol] + PFKB → PFKB_h_c_complex

758. PFKB_2_f
   f6p [cytosol] + PFKB_atp_c_complex → PFKB_atp_c_f6p_c_complex

759. PFKB_2_b
   PFKB_atp_c_f6p_c_complex → f6p [cytosol] + PFKB_atp_c_complex

760. FBP_Glpx_4_b
   f6p [cytosol] + FBP_Glpx_pi_c_complex → FBP_Glpx_f6p_c_pi_c_complex

761. FBP_Glpx_4_f
   FBP_Glpx_f6p_c_pi_c_complex → f6p [cytosol] + FBP_Glpx_pi_c_complex

762. FBP_Glpx_5_f
   FBP_Glpx_pi_c_complex → Phosphate [cytosol] + FBP_Glpx

763. FBP_Glpx_1_f
   fdp [cytosol] + FBP_Glpx → FBP_Glpx_fdp_c_complex

764. FBP_Glpx_1_b
   FBP_Glpx_fdp_c_complex → fdp [cytosol] + FBP_Glpx

765. FBP_Glpx_5_b
   Phosphate [cytosol] + FBP_Glpx → FBP_Glpx_pi_c_complex

766. FBP_Glpx_comp_inhibit_by_pi_c_b
   FBP_Glpx_pi_c_complex → Phosphate [cytosol] + FBP_Glpx

767. FBP_Glpx_comp_inhibit_by_adp_c_f
   ADP C10H12N5O10P2 [cytosol] + FBP_Glpx → FBP_Glpx_adp_c_complex

768. FBP_Glpx_comp_inhibit_by_adp_c_b
   FBP_Glpx_adp_c_complex → ADP C10H12N5O10P2 [cytosol] + FBP_Glpx

769. FBP_Glpx_comp_inhibit_by_amp_c_f
   AMP C10H12N5O7P [cytosol] + FBP_Glpx → FBP_Glpx_amp_c_complex

770. FBP_Glpx_comp_inhibit_by_amp_c_b
   FBP_Glpx_amp_c_complex → AMP C10H12N5O7P [cytosol] + FBP_Glpx

771. FBP_Glpx_comp_inhibit_by_pep_c_f
   pep [cytosol] + FBP_Glpx → FBP_Glpx_pep_c_complex

772. FBP_Glpx_comp_inhibit_by_pep_c_b
   FBP_Glpx_pep_c_complex → pep [cytosol] + FBP_Glpx

773. FBP_Glpx_comp_inhibit_by_pi_c_f
   Phosphate [cytosol] + FBP_Glpx → FBP_Glpx_pi_c_complex

774. PPCK_uncomp_inhibit_by_pep_c_1_f
   pep [cytosol] + PPCK_atp_c_complex → PPCK_atp_c_pep_c_complex

775. PPCK_uncomp_inhibit_by_pep_c_1_b
   PPCK_atp_c_pep_c_complex → pep [cytosol] + PPCK_atp_c_complex

776. PPCK_uncomp_inhibit_by_atp_c_1_f
   ATP C10H12N5O13P3 [cytosol] + PPCK_atp_c_complex → PPCK_atp_c_atp_c_complex

777. PPCK_uncomp_inhibit_by_atp_c_1_b
   PPCK_atp_c_atp_c_complex → ATP C10H12N5O13P3 [cytosol] + PPCK_atp_c_complex

778. FBP_Glpx_uncomp_inhibit_by_pep_c_1_f
   pep [cytosol] + FBP_Glpx_fdp_c_complex → FBP_Glpx_fdp_c_pep_c_complex

779. FBP_Glpx_uncomp_inhibit_by_pep_c_1_b
   FBP_Glpx_fdp_c_pep_c_complex → pep [cytosol] + FBP_Glpx_fdp_c_complex

780. FBP_Glpx_2_f
   H2O [cytosol] + FBP_Glpx_fdp_c_complex → FBP_Glpx_fdp_c_h2o_c_complex

781. FBP_Glpx_2_b
   FBP_Glpx_fdp_c_h2o_c_complex → H2O [cytosol] + FBP_Glpx_fdp_c_complex

782. FBP_Glpx_uncomp_inhibit_by_adp_c_1_f
   ADP C10H12N5O10P2 [cytosol] + FBP_Glpx_fdp_c_complex → FBP_Glpx_fdp_c_adp_c_complex

783. FBP_Glpx_uncomp_inhibit_by_adp_c_1_b
   FBP_Glpx_fdp_c_adp_c_complex → ADP C10H12N5O10P2 [cytosol] + FBP_Glpx_fdp_c_complex

784. FBP_Glpx_uncomp_inhibit_by_amp_c_1_f
   AMP C10H12N5O7P [cytosol] + FBP_Glpx_fdp_c_complex → FBP_Glpx_fdp_c_amp_c_complex

785. FBP_Glpx_uncomp_inhibit_by_amp_c_1_b
   FBP_Glpx_fdp_c_amp_c_complex → AMP C10H12N5O7P [cytosol] + FBP_Glpx_fdp_c_complex

786. GND_comp_inhibit_by_fdp_c_f
   fdp [cytosol] + GND → GND_fdp_c_complex

787. GND_comp_inhibit_by_fdp_c_b
   GND_fdp_c_complex → fdp [cytosol] + GND

788. GND_comp_inhibit_by_atp_c_f
   ATP C10H12N5O13P3 [cytosol] + GND → GND_atp_c_complex

789. GND_comp_inhibit_by_atp_c_b
   GND_atp_c_complex → ATP C10H12N5O13P3 [cytosol] + GND

790. GND_comp_inhibit_by_nadp_c_f
   NADP+ [cytosol] + GND → GND_nadp_c_complex

791. GND_comp_inhibit_by_nadp_c_b
   GND_nadp_c_complex → NADP+ [cytosol] + GND

792. GND_comp_inhibit_by_ru5p_D_c_f
   ru5p_D [cytosol] + GND → GND_ru5p_D_c_complex

793. GND_comp_inhibit_by_ru5p_D_c_b
   GND_ru5p_D_c_complex → ru5p_D [cytosol] + GND

794. RPE_1_f
   ru5p_D [cytosol] + RPE → RPE_ru5p_D_c_complex

795. RPE_1_b
   RPE_ru5p_D_c_complex → ru5p_D [cytosol] + RPE

796. RPE_3_b
   xu5p_D [cytosol] + RPE → RPE_xu5p_D_c_complex

797. RPE_3_f
   RPE_xu5p_D_c_complex → xu5p_D [cytosol] + RPE

798. TKT1_2_f
   xu5p_D [cytosol] + TKT1_r5p_c_complex → TKT1_r5p_c_xu5p_D_c_complex

799. TKT1_2_b
   TKT1_r5p_c_xu5p_D_c_complex → xu5p_D [cytosol] + TKT1_r5p_c_complex

800. TKT2_2_f
   xu5p_D [cytosol] + TKT2_e4p_c_complex → TKT2_e4p_c_xu5p_D_c_complex

801. TKT2_2_b
   TKT2_e4p_c_xu5p_D_c_complex → xu5p_D [cytosol] + TKT2_e4p_c_complex

802. RU5Ptpp_ex_3_b
   ru5p_D [cytosol] + RU5Ptpp [ex] → RU5Ptpp_ex_ru5p_D_c_complex

803. RU5Ptpp_ex_3_f
   RU5Ptpp_ex_ru5p_D_c_complex → ru5p_D [cytosol] + RU5Ptpp [ex]

804. RU5Ptpp_ex_1_f
   ru5p_D [extracellular space] + RU5Ptpp [ex] → RU5Ptpp_ex_ru5p_D_e_complex

805. RU5Ptpp_ex_1_b
   RU5Ptpp_ex_ru5p_D_e_complex → ru5p_D [extracellular space] + RU5Ptpp [ex]

806. EX_RU5P(e)_3_b
   ru5p_D [extracellular space] + EX_RU5P(e) [extracellular space] → EX_RU5P(e)_ru5p_D_e_complex

807. EX_RU5P(e)_3_f
   EX_RU5P(e)_ru5p_D_e_complex → ru5p_D [extracellular space] + EX_RU5P(e) [extracellular space]

808. EX_RU5P(e)_1_f
   EX_RU5P(e) [extracellular space] → EX_RU5P(e)_ru5p_D_e_ext_complex

809. EX_RU5P(e)_1_b
   EX_RU5P(e)_ru5p_D_e_ext_complex → EX_RU5P(e) [extracellular space]

810. GND_uncomp_inhibit_by_ru5p_D_c_1_f
   ru5p_D [cytosol] + GND_6pgc_c_complex → GND_6pgc_c_ru5p_D_c_complex

811. GND_uncomp_inhibit_by_ru5p_D_c_1_b
   GND_6pgc_c_ru5p_D_c_complex → ru5p_D [cytosol] + GND_6pgc_c_complex